AGORA2 Escherichia coli B354: Fatty acid biosynthesis
Organism: Escherichia coli B354
3 reactions and 2 genes.

1. 3-Hydroxy-OPC4-CoA :NAD+ Oxidoreductase (HOPC4OR)
   3-Hydroxy-OPC4-CoA + NAD+ <-> 3-Oxo-OPC4-CoA + H+ + NADH  (cytosol)
   Genes: ECEG_RS08940 or ECEG_RS00785

2. 3-Hydroxy-OPC6-CoA:NAD+ Oxidoreductase (HOPC6OR)
   3-Hydroxy-OPC6-CoA + NAD+ <-> 3-Oxo-OPC6-CoA + H+ + NADH  (cytosol)
   Genes: ECEG_RS00785 or ECEG_RS08940

3. 3-Hydroxy-OPC8-CoA:NAD+ Oxidoreductase (HOPC8OR)
   3-Hydroxy-OPC8-CoA + NAD+ <-> 3-Oxo-OPC8-CoA + H+ + NADH  (cytosol)
   Genes: ECEG_RS00785 or ECEG_RS08940

Genes: ECEG_RS08940, ECEG_RS00785